Cardiolipin Biosynthesis CL(i-14:0/15:0/16:0/18:0) (SMP0680781)

Organism: Rattus norvegicus
Category: Metabolite Pathway / Metabolic
Propagated by homology from SMP0232972

Description:
Cardiolipin (CL) is an important component of the inner mitochondrial membrane where it constitutes about 20% of the total lipid composition. It is essential for the optimal function of numerous enzymes that are involved in mitochondrial energy metabolism (Wikipedia). Cardiolipin biosynthesis occurs mainly in the mitochondria, but there also exists an alternative synthesis route for CDP-diacylglycerol that takes place in the endoplasmic reticulum. This second route may supplement this pathway. All membrane-localized enzymes are coloured dark green in the image. First, dihydroxyacetone phosphate (or glycerone phosphate) from glycolysis is used by the cytosolic enzyme glycerol-3-phosphate dehydrogenase [NAD(+)] to synthesize sn-glycerol 3-phosphate. Second, the mitochondrial outer membrane enzyme glycerol-3-phosphate acyltransferase esterifies an acyl-group to the sn-1 position of sn-glycerol 3-phosphate to form 1-acyl-sn-glycerol 3-phosphate (lysophosphatidic acid or LPA). Third, the enzyme 1-acyl-sn-glycerol-3-phosphate acyltransferase converts LPA into phosphatidic acid (PA or 1,2-diacyl-sn-glycerol 3-phosphate) by esterifying an acyl-group to the sn-2 position of the glycerol backbone. PA is then transferred to the inner mitochondrial membrane to continue cardiolipin synthesis. Fourth, magnesium-dependent phosphatidate cytidylyltransferase catalyzes the conversion of PA into CDP-diacylglycerol. Fifth, CDP-diacylglycerol--glycerol-3-phosphate 3-phosphatidyltransferase synthesizes phosphatidylglycerophosphate (PGP). Sixth, phosphatidylglycerophosphatase and protein-tyrosine phosphatase dephosphorylates PGP to form phosphatidylglycerol (PG). Last, cardiolipin synthase catalyzes the synthesis of cardiolipin by transferring a phosphatidyl group from a second CDP-diacylglycerol to PG. It requires a divalent metal cation cofactor.

References:
PMID 15057822, PMID 22673903, PMID 15489334, PMID 15632090